Cell cycle - Caulobacter - Sinorhizobium sp. RAC02
KEGG pathway six04112
Organism: Sinorhizobium sp. RAC02 (Prokaryotes > Bacteria > Alphaproteobacteria > Sinorhizobium)
Derived from the reference map by orthology, which does not show that the pathway is active here.
Class: Cellular Processes > Cell growth and death

Cell cycle progression of Caulobacter crescentus is implemented by an elaborate transcriptional regulatory network. During the life cycle, Caulobacter divides asymmetrically producing two distinct cell types with specialized development programs. The sessile stalked cell immediately initiates a new round of division cycle, whereas the motile swarmer cell remains in the G1 phase for a defined interval before differentiating into the stalked cell and entering into the S phase. The division process is centered around three master regulator proteins, DnaA, GcrA, and CtrA. DnaA and GcrA together drive the synthesis of proteins needed to complete DNA replication. CtrA controls the transcription of a diverse group of genes, which are required for essential morphological, metabolic, and cell cycle events.

## Interactions and regulation (reference wiring, genes placed by orthology)
BSY16_1844 [pleC]/BSY16_848 [pleC] activates BSY16_1521 [pleD] by phosphorylation.
BSY16_1844 [pleC]/BSY16_848 [pleC] inhibits divK by dephosphorylation.
BSY16_1844 [pleC]/BSY16_848 [pleC] binds BSY16_1891 [divJ].
divK inhibits BSY16_925 [cckA].
BSY16_925 [cckA] activates BSY16_3964 [chpT] by phosphorylation.
BSY16_3964 [chpT] activates ctrA by phosphorylation.
BSY16_3964 [chpT] inhibits BSY16_3496 [cpdR]/BSY16_3857 [cpdR]/BSY16_4200 [cpdR] by phosphorylation.
ctrA induces expression of divK, BSY16_627 [ftsQ], ftsZ, ftsA, ftsW, murG, BSY16_2033 [ccrM], BSY16_3007 [flp]/BSY16_3461 [flp] and BSY16_1521 [pleD].
BSY16_1891 [divJ] activates divK and BSY16_1521 [pleD] by phosphorylation.
dnaA induces expression of dnaB/BSY16_2294 [dnaB].
lon/BSY16_3595 [lon] inhibits BSY16_2033 [ccrM].
The complex of BSY16_1581 [clpP]/BSY16_310 [clpP] + clpX inhibits ctrA.
The complex of BSY16_1581 [clpP]/BSY16_310 [clpP] + clpX inhibits BSY16_3496 [cpdR]/BSY16_3857 [cpdR]/BSY16_4200 [cpdR].

## Genes
lon (BSY16_1578): endopeptidase La [K01338; EC 3.4.21.53]
BSY16_3595: ATP-dependent Lon protease family protein [K01338; EC 3.4.21.53]
BSY16_1581: clp protease family protein [K01358; EC 3.4.21.92]
BSY16_310: clp protease family protein [K01358; EC 3.4.21.92]
dnaA (BSY16_2808): chromosomal replication initiator protein DnaA [K02313]
dnaB (BSY16_1721): replicative DNA helicase [K02314; EC 5.6.2.3]
BSY16_2294: hypothetical protein [K02314; EC 5.6.2.3]
BSY16_1521: diguanylate cyclase domain protein [K02488; EC 2.7.7.65]
murG (BSY16_620): undecaprenyldiphospho-muramoylpentapeptide beta-N-acetylglucosaminyltransferase [K02563; EC 2.4.1.227]
BSY16_3007: flp/Fap pilin component family protein [K02651]
BSY16_3461: flp/Fap pilin component family protein [K02651]
ftsZ (BSY16_629): cell division protein FtsZ [K03531]
clpX (BSY16_1579): ATP-dependent Clp protease, ATP-binding subunit ClpX [K03544]
ftsW (BSY16_619): cell division protein FtsW [K03588; EC 2.4.99.28]
BSY16_627: cell division FtsQ family protein [K03589]
ftsA (BSY16_628): cell division protein FtsA [K03590]
BSY16_1844: sensory box protein [K07716; EC 2.7.13.3]
BSY16_848: his Kinase A domain protein [K07716; EC 2.7.13.3]
BSY16_1891: his Kinase A domain protein [K11357; EC 2.7.13.3]
divK (BSY16_1522): response regulator [K11443]
rseP (BSY16_1197): RIP metalloprotease RseP [K11749; EC 3.4.24.-]
BSY16_2033: DNA methylase family protein [K13581; EC 2.1.1.72]
ctrA (BSY16_3966): response regulator [K13584]
BSY16_925: sensory box protein [K13587; EC 2.7.13.3]
BSY16_3964: hypothetical protein [K13588]
BSY16_3496: response regulator [K13589]
BSY16_3857: response regulator [K13589]
BSY16_4200: response regulator [K13589]
